One subsystem of Path2Models BMID000000141024, a genome-scale metabolic model of Streptococcus pneumoniae (strain Taiwan19F-14): 4 reactions and 3 genes.
The model assigns no subsystems; reactions are grouped by the KEGG pathway of their KEGG reaction, so a group may be only a fragment of its pathway. Arrows are two-way because the pipeline did not curate directions.

1. (S)-3-Hydroxybutanoyl-CoA hydro-lyase, EC 4.2.1.-, 4.2.1.116, 4.2.1.17, 4.2.1.55
   H2O + crotonoyl-CoA(4-) <=> (S)-3-hydroxybutanoyl-CoA(4-)  (intracellular)
   Genes: MetaCyc_GI07_448_MONOMER

2. L-Tryptophan:2-oxoglutarate aminotransferase, EC 2.6.1.27
   2-oxoglutarate + L-tryptophan zwitterion <=> 3-(indol-3-yl)pyruvate + L-glutamate  (intracellular)
   Genes: MetaCyc_GI07_73_MONOMER

3. Indolelactate:NAD+ oxidoreductase, EC 1.1.1.110
   H(+) + NADH(2-) + 3-(indol-3-yl)pyruvate <=> 3-(indol-3-yl)lactate + NAD(+)  (intracellular)
   Genes: MetaCyc_GI07_454_MONOMER

4. R04293
   H2O + quinolinate(2-) <=> cis,cis-2-amino-3-(3-oxoprop-1-enyl)but-2-enedioate  (intracellular)

Genes: MetaCyc_GI07_448_MONOMER, MetaCyc_GI07_73_MONOMER, MetaCyc_GI07_454_MONOMER

Subsystem: Tryptophan metabolism